Cell Envelope Biosynthesis, Cellulose Metabolism in an organism or community that the file does not name
Subsystem of SRR9205581.asm1 (Gibbons-Lab/2021_microbiome_course_data), a genome-scale metabolic model of an organism or community that the file does not name. It holds 3 reactions.
The model file names no subsystems; reactions are grouped by the subsystem or pathway that their identifiers have in BiGG, VMH, KEGG or MetaCyc, so a group may be only a fragment of its pathway.

- H2O [cytosol] + 4 UDPglucose [cytosol] → Cellulose (n=4 repeating units) [periplasm] + 4 H+ [cytosol] + 4 UDP [cytosol]. Cellulose synthase  UDP forming, no gene assigned.
- Cellulose (n=4 repeating units) + H2O → 2 Cellobiose in the periplasm. Endo 1 4 D glucanase cellolose, no gene assigned.
- Cellobiose + H2O → 2 D-Glucose in the periplasm. Beta glucosidase  periplasmic, no gene assigned.